KBase model GCF_000012865.1: Exchange and demand reactions
Organism: Carboxydothermus hydrogenoformans Z-2901
72 reactions.

Boundary reactions, extracellular space, leaves the system: Arsenate; Gly-Gln; L-Alanine; Succinate; Vitamin B12r; gly-pro-L; Fumarate; Gly-Tyr; CO2; Gly-Phe; ala-L-asp-L; Gly-Cys; Thiamin; ala-L-glu-L; Gly-Leu; D-Methionine; L-Isoleucine; Cytosine; Hg2+; gly-glu-L; met-L-ala-L; L-Lactate; 2-Oxoglutarate; HYXN; L-methionine R-oxide; Ala-His; Uracil; Gly-Met; L-Leucine; Cys-Gly; ala-L-Thr-L; L-Malate; BIOT; L-Glutamine; Ala-Gln; L-Valine; Cd2+; Arsenite; Cbl; L-alanylglycine; Ala-Leu; chromate; Glycerol; L-Methionine S-oxide; gly-asp-L; PPi; Vitamin B12; Pb; gly-asn-L; L-Methionine; L-Proline; 2-keto-3-deoxygluconate; Allantoin.
Boundary reactions, extracellular space, both ways: Fe2+; Co2+; Zn2+; Mg; Mn2+; Cl-; fe3; D-Glucose; NH3; Na+; Phosphate; Ca2+; K+; O2; H+; H2O; Cu2+; Sulfate.
Boundary reactions, cytosol, leaves the system: Biomass.